One subsystem of AGORA2 Mycobacterium abscessus 3A 0930 S, a genome-scale metabolic model of Mycobacterium abscessus 3A 0930 S, version 2.01: 51 reactions and 35 genes.
Reactions are grouped by the subsystem they have in other AGORA2 strains.

reaction | equation | compartment | EC | gene rule | PMID
Adenylate Kinase | AMP + ATP <-> 2 ADP | cytoplasm | 2.7.4.3 | 1001719.3.3859_17.peg | -
adenylate kinase (Inorganic triphosphate) | AMP + triphosphate(5-) <-> ADP + Diphosphate | cytoplasm | 2.7.4.3 | HJ92_RS06860 | -
Adentylate Kinase (GTP) | AMP + GTP <-> ADP + GDP | cytoplasm | 2.7.4.10, 2.7.4.4 | 1001719.3.3859_17.peg | -
Adenylate Cyclase | ATP -> 3,5-cyclic AMP(1-) + Diphosphate | cytoplasm | 4.6.1.1 | HJ92_RS01770 or HJ92_RS20300 or HJ92_RS02955 or HJ92_RS14795 or HJ92_RS14795 or HJ92_RS20300 or HJ92_RS01770 or HJ92_RS02955 | -
Adenosine Kinase | Adenosine + ATP -> ADP + AMP + H+ | cytoplasm | 2.7.1.20, 2.7.1.74 | HJ92_RS17815 | -
ADPribose Diphosphatase | ADPribose + H2O -> AMP + 2 H+ + alpha-D-Ribose 5-phosphate | cytoplasm | 3.6.1.13 | HJ92_RS15895 | -
Adenylosuccinate Synthase | L-aspartate + GTP + IMP -> N6-(1,2-Dicarboxyethyl)-AMP + GDP + 2 H+ + phosphate | cytoplasm | 6.3.4.4 | 1001719.3.4388.peg | -
3, 5-Bisphosphate Nucleotidase | H2O + adenosine 3,5-bismonophosphate(4-) -> AMP + phosphate | cytoplasm | 3.1.3.7, 3.1.3.97 | - | -
Cytidylate Kinase (CMP) | ATP + CMP <-> ADP + CDP | cytoplasm | 2.7.4.14, 2.7.4.25 | HJ92_RS15865 | -
adenylate kinase (CTP) | AMP + CTP <-> ADP + CDP | cytoplasm | - | 1001719.3.3859_17.peg | -
Nucleoside-Diphosphate Kinase (ATP:CDP) | ATP + CDP <-> ADP + CTP | cytoplasm | 2.7.4.6 | HJ92_RS19085 | -
Ribonucleoside-Diphosphate Reductase (CDP) | CDP + Reduced thioredoxin -> dCDP + H2O + Oxidized thioredoxin | cytoplasm | 1.17.4.1 | HJ92_RS08665 and HJ92_RS08670 and HJ92_RS08715 | -
adenylate kinase (dCTP) | AMP + dCTP <-> ADP + dCDP | cytoplasm | - | 1001719.3.3859_17.peg | -
Cytidylate Kinase (dCMP) | ATP + dCMP <-> ADP + dCDP | cytoplasm | 2.7.4.13, 2.7.4.14, 2.7.4.25 | HJ92_RS15865 | -
Nucleoside-Diphosphate Kinase (ATP:dCDP) | ATP + dCDP <-> ADP + dCTP | cytoplasm | 2.7.4.6 | HJ92_RS19085 | -
Deoxyadenosine Deaminase | 2-deoxyadenosine + H2O + H+ -> Deoxyinosine + Ammonium | cytoplasm | 3.5.4.4 | HJ92_RS07405 | -
Deoxyguanylate Kinase (dGMP:ATP) | ATP + dGMP <-> ADP + dGDP | cytoplasm | 2.7.4.12, 2.7.4.13, 2.7.4.8 | HJ92_RS11700 | -
adenylate kinase (dGTP) | AMP + dGTP <-> ADP + dGDP | cytoplasm | - | 1001719.3.3859_17.peg | -
Nucleoside-Diphosphate Kinase (ATP:dGDP) | ATP + dGDP <-> ADP + dGTP | cytoplasm | 2.7.4.6 | HJ92_RS19085 | -
Deoxyuridine Phosphorylase | Deoxyuridine + phosphate <-> 2-Deoxy-D-ribose 1-phosphate + uracil | cytoplasm | 2.4.2.1, 2.4.2.2, 2.4.2.3, 2.4.2.4 | HJ92_RS07455 | -
Guanosine ribohydrolase | Guanosine + H2O -> Guanine + D-ribose | cytoplasm | 3.2.2.1 | HJ92_RS07200 | -
IMP Dehydrogenase | H2O + IMP + NAD+ -> H+ + NADH + Xanthosine 5-phosphate | cytoplasm | 1.1.1.205 | 1001719.3.3791_19.peg | -
GMP Synthase | ATP + L-glutamine + H2O + Xanthosine 5-phosphate -> AMP + L-glutamate + GMP + 2 H+ + Diphosphate | cytoplasm | 6.3.5.2 | 1001719.3.2024_17.peg or 1001719.3.3793_17.peg or 1001719.3.3794_17.peg | -
Guanylate Kinase (GMP:ATP) | ATP + GMP <-> ADP + GDP | cytoplasm | 2.7.4.8 | HJ92_RS11700 | -
guanylate kinase (GMPdATP) | dATP + GMP <-> dADP + GDP | cytoplasm | 2.7.4.8 | HJ92_RS11700 | -
adenylate kinase (dATP) | AMP + dATP <-> ADP + dADP | cytoplasm | - | 1001719.3.3859_17.peg | -
Nucleoside-Diphosphate Kinase (ATP:dADP) | ATP + dADP <-> ADP + dATP | cytoplasm | 2.7.4.6 | HJ92_RS19085 | -
ATP:AMP Phosphotransferase Ec:2.7.4.11 | ATP + dAMP(2-) <-> ADP + dADP | cytoplasm | 2.7.4.11 | HJ92_RS06860 | -
Inosine hydrolase | H2O + Inosine -> Hypoxanthine + D-ribose | cytoplasm | 3.2.2.8 | HJ92_RS07200 | -
hypoxanthine dehydrogenase | H2O + Hypoxanthine + NAD+ -> H+ + NADH + Xanthine | cytoplasm | 1.17.1.4 | HJ92_RS11175 or HJ92_RS11170 or HJ92_RS11175 | -
Purine-Nucleoside Phosphorylase (Xanthosine) | phosphate + xanthosine <-> alpha-D-Ribose 1-phosphate + Xanthine | cytoplasm | 2.4.2.-, 2.4.2.1 | HJ92_RS07455 | -
Purine-Nucleoside Phosphorylase (Adenosine) | Adenosine + phosphate <-> Adenine + alpha-D-Ribose 1-phosphate | cytoplasm | 2.4.2.1 | HJ92_RS07455 | -
Nucleoside-Diphosphate Kinase (ATP:GDP) | ATP + GDP <-> ADP + GTP | cytoplasm | 2.7.4.6 | HJ92_RS19085 | -
Nucleoside-Diphosphate Kinase (ATP:UDP) | ATP + UDP <-> ADP + UTP | cytoplasm | 2.7.4.6 | 1001719.3.1307_16.peg | -
CTP Synthase (NH3) | ATP + Ammonium + UTP -> ADP + CTP + 2 H+ + phosphate | cytoplasm | 6.3.4.2 | HJ92_RS15900 | -
Uridine triphosphate:AMP phosphotransferase | AMP + UTP <-> ADP + UDP | cytoplasm | 2.7.4.10 | 1001719.3.3859_17.peg | -
Ribonucleoside-Diphosphate Reductase (ADP) | ADP + Reduced thioredoxin -> dADP + H2O + Oxidized thioredoxin | cytoplasm | 1.17.4.1 | HJ92_RS08715 and HJ92_RS08670 and HJ92_RS08665 | -
Ribonucleoside-Diphosphate Reductase (GDP) | GDP + Reduced thioredoxin -> dGDP + H2O + Oxidized thioredoxin | cytoplasm | 1.17.4.1 | HJ92_RS08715 and HJ92_RS08665 and HJ92_RS08670 | -
Ribonucleoside-Diphosphate Reductase (UDP) | Reduced thioredoxin + UDP -> dUDP + H2O + Oxidized thioredoxin | cytoplasm | 1.17.4.1 | HJ92_RS08665 and HJ92_RS08670 and HJ92_RS08715 | -
adenylate kinase (dUTP) | AMP + dUTP <-> ADP + dUDP | cytoplasm | - | 1001719.3.3859_17.peg | -
Nucleoside-Diphosphate Kinase (ATP:dUDP) | ATP + dUDP <-> ADP + dUTP | cytoplasm | 2.7.4.6 | HJ92_RS19085 | -
Sulfate Adenylyltransferase | ATP + H+ + sulfate -> 5-adenylyl sulfate(2-) + Diphosphate | cytoplasm | 2.7.7.4 | 1001719.3.1222_9.peg or 1001719.3.1223_10.peg or 1001719.3.1364_9.peg or 1001719.3.1365_10.peg or 1001719.3.4319_10.peg or 1001719.3.4320_9.peg | -
Adenylyl-Sulfate Kinase | 5-adenylyl sulfate(2-) + ATP -> ADP + H+ + Phosphoadenosine phosphosulfate | cytoplasm | 2.7.1.25 | 1001719.3.1222_9.peg or 1001719.3.4320_9.peg | -
Thymidylate Synthase | dUMP + 5,10-Methylenetetrahydrofolate -> 7,8-Dihydrofolate + dTMP | cytoplasm | 2.1.1.45 | 1001719.3.3151_20.peg | -
DTMP Kinase | ATP + dTMP -> ADP + dTDP | cytoplasm | 2.7.4.12, 2.7.4.13, 2.7.4.9 | HJ92_RS07775 | -
adenylate kinase (dTTP) | AMP + dTTP <-> ADP + dTDP | cytoplasm | - | 1001719.3.3859_17.peg | -
Nucleoside-Diphosphate Kinase (ATP:dTDP) | ATP + dTDP <-> ADP + dTTP | cytoplasm | 2.7.4.6 | HJ92_RS19085 | -
uridylate kinase (UMP) | ATP + UMP -> ADP + UDP | cytoplasm | 2.7.4.22 | 1001719.3.3252_15.peg | -
Xanthosine hydrolase | H2O + xanthosine -> D-ribose + Xanthine | cytoplasm | 3.2.2.8 | HJ92_RS07200 | -
ITPcytidine 5-phosphotransferase | Cytidine + ITP(3-) -> CMP + H+ + IDP(3-) | cytoplasm | 2.7.4.14 | HJ92_RS15865 | -
Nucleoside-Diphosphate Kinase (ATP:IDP) | ATP + IDP(3-) <-> ADP + ITP(3-) | cytoplasm | 2.7.4.6 | HJ92_RS19085 | -

Genes: 1001719.3.3859_17.peg, HJ92_RS06860, HJ92_RS01770, HJ92_RS20300, HJ92_RS02955, HJ92_RS14795, HJ92_RS17815, HJ92_RS15895, 1001719.3.1222_9.peg, 1001719.3.4320_9.peg, 1001719.3.4388.peg, HJ92_RS15900, HJ92_RS15865, HJ92_RS07405, HJ92_RS11700, HJ92_RS07775, HJ92_RS07455, 1001719.3.2024_17.peg, 1001719.3.3793_17.peg, 1001719.3.3794_17.peg, HJ92_RS07200, HJ92_RS11175, HJ92_RS11170, 1001719.3.3791_19.peg, HJ92_RS19085, 1001719.3.1307_16.peg, HJ92_RS08715, HJ92_RS08670, HJ92_RS08665, 1001719.3.1223_10.peg, 1001719.3.1364_9.peg, 1001719.3.1365_10.peg, 1001719.3.4319_10.peg, 1001719.3.3151_20.peg, 1001719.3.3252_15.peg

Subsystem: Nucleotide interconversion